One subsystem of ModelinRefCondition_23dmphol_c (bgoli/cbmpy-dev), a genome-scale metabolic model of an organism or community that the file does not name: 3 reactions.
The model file names no subsystems; reactions are grouped by the subsystem or pathway that their identifiers have in BiGG, VMH, KEGG or MetaCyc, so a group may be only a fragment of its pathway.

1. 2C-methyl-D-erythritol 2,4 cyclodiphosphate dehydratase
   Nicotinamide adenine dinucleotide phosphate - reduced + 2-C-methyl-D-erythritol 2,4-cyclodiphosphate -> H2O + Nicotinamide adenine dinucleotide phosphate + 1-hydroxy-2-methyl-2-(E)-butenyl 4-diphosphate  (cytosol)

2. 1-hydroxy-2-methyl-2-(E)-butenyl 4-diphosphate reductase (ipdp), EC 1.17.1.2
   H+ + Nicotinamide adenine dinucleotide phosphate - reduced + 1-hydroxy-2-methyl-2-(E)-butenyl 4-diphosphate -> H2O + Nicotinamide adenine dinucleotide phosphate + Isopentenyl diphosphate  (cytosol)

3. 1-hydroxy-2-methyl-2-(E)-butenyl 4-diphosphate reductase (dmpp), EC 1.17.1.2
   H+ + Nicotinamide adenine dinucleotide phosphate - reduced + 1-hydroxy-2-methyl-2-(E)-butenyl 4-diphosphate -> H2O + Nicotinamide adenine dinucleotide phosphate + Dimethylallyl diphosphate  (cytosol)

Subsystem: Terpenoid backbone biosynthesis